One subsystem of ecMycoModel_max (Blanka-Izso/GECKO), a genome-scale metabolic model of Mycobacterium tuberculosis H37Rv: 4 reactions and 2 genes.
The model file names no subsystems; reactions are grouped by the subsystem or pathway that their identifiers have in BiGG, VMH, KEGG or MetaCyc, so a group may be only a fragment of its pathway.

1. Galactose 1 phosphate uridylyltransferase, EC 2.7.7.10, 2.7.7.64
   Alpha-D-Galactose 1-phosphate + H+ + UTP + 0.0165581 prot_Rv0619 => Diphosphate + UDPgalactose  (cytosol)
   Genes: Rv0619
   Rhea 14211, 14210; KEGG R00502; MetaNetX MNXR100014

2. Galactose 1 phosphate uridylyltransferase (reversible), EC 2.7.7.10, 2.7.7.64
   Diphosphate + UDPgalactose + 0.0311471 prot_Rv0619 => Alpha-D-Galactose 1-phosphate + H+ + UTP  (cytosol)
   Genes: Rv0619
   Rhea 14211, 14210; KEGG R00502; MetaNetX MNXR100014

3. Galactose 1 phosphate uridylyltransferase, EC 2.7.7.10, 2.7.7.64
   Alpha-D-Galactose 1-phosphate + H+ + UTP + 0.019743 prot_Rv0618 => Diphosphate + UDPgalactose  (cytosol)
   Genes: galT
   Rhea 14211, 14210; KEGG R00502; MetaNetX MNXR100014

4. Galactose 1 phosphate uridylyltransferase (reversible), EC 2.7.7.10, 2.7.7.64
   Diphosphate + UDPgalactose + 0.0371381 prot_Rv0618 => Alpha-D-Galactose 1-phosphate + H+ + UTP  (cytosol)
   Genes: galT
   Rhea 14211, 14210; KEGG R00502; MetaNetX MNXR100014

Subsystem: Galactose metabolism